AGORA2 Dietzia cinnamea NBRC 102147: Biotin metabolism
Organism: Dietzia cinnamea NBRC 102147
5 reactions and 5 genes.

reaction | equation | compartment | EC | gene rule | PMID
8-amino-7-oxononanoate synthase | L-alanine + H+ + Pimeloyl-CoA ⇌ 8-Amino-7-oxononanoate + CO2 + CoA | cytosol | 2.3.1.47 | DCI01S_RS13885 | -
adenosylmethionine-8-amino-7-oxononanoate transaminase | 8-Amino-7-oxononanoate + S-Adenosyl-L-methionine ⇌ S-Adenosyl-4-methylthio-2-oxobutanoate + 7,8-Diaminononanoate | cytosol | 2.6.1.62 | DCI01S_RS13880 | -
dethiobiotin synthase | ATP + CO2 + 7,8-Diaminononanoate → ADP + Dethiobiotin + 3 H+ + phosphate | cytosol | 6.3.3.3 | DCI01S_RS13890 | -
Biotin synthase | S-Adenosyl-L-methionine + Dethiobiotin + Sulfur → Biotin + 5-Deoxyadenosine + H+ + L-methionine | cytosol | 2.8.1.6 | DCI01S_RS13875 | -
biotin-carboxyl-carrier-protein:carbon-dioxide ligase (ADP-forming) | Holocarboxylase (biotin covalent bound to Lys residue of apoC) + ATP + Bicarbonate → ADP + Carboxybiotin-carboxyl-carrier protein + H+ + phosphate | cytosol | - | DCI01S_RS04055 and unknown genes and DCI01S_RS04055 | -

Genes: DCI01S_RS13880, DCI01S_RS13885, DCI01S_RS04055, DCI01S_RS13875, DCI01S_RS13890